One subsystem of blankName (saracardoso/Metabolic_Models), a genome-scale metabolic model of Homo sapiens: 59 reactions and 22 genes.

- CMP-N-acetylneuraminate + l2fn2m2masn => CMP + H+ + keratan sulfate I biosynthesis, precursor 1 in the Golgi apparatus. MAR07335 (EC 2.4.99.6), encoded by ST3GAL4 or ST3GAL3. Closed in the default model.
- keratan sulfate I biosynthesis, precursor 1 + UDP-N-acetylglucosamine => H+ + keratan sulfate I biosynthesis, precursor 2 + UDP in the Golgi apparatus. MAR07336, encoded by B3GNT7 or B3GNT2 or B4GAT1 or QTGAL or B3GNT4 or B3GNT8 or B3GNT3. Closed in the default model.
- keratan sulfate I biosynthesis, precursor 2 + UDP-galactose => H+ + keratan sulfate I biosynthesis, precursor 3 + UDP in the Golgi apparatus. MAR07337, encoded by B4GALT1 or B4GALT2 or B4GALT5 or B4GALT3. Closed in the default model.
- keratan sulfate I biosynthesis, precursor 3 + UDP-N-acetylglucosamine => H+ + keratan sulfate I biosynthesis, precursor 4 + UDP in the Golgi apparatus. MAR07338, encoded by B3GNT7 or B3GNT2 or B4GAT1 or QTGAL or B3GNT4 or B3GNT8 or B3GNT3. Closed in the default model.
- keratan sulfate I biosynthesis, precursor 4 + PAPS => H+ + keratan sulfate I biosynthesis, precursor 5 + PAP in the Golgi apparatus. MAR07339 (EC 2.8.2.-), encoded by CHST5 or CHST4 or CHST2 or CHST6. Closed in the default model.
- keratan sulfate I biosynthesis, precursor 5 + UDP-galactose => H+ + keratan sulfate I biosynthesis, precursor 6 + UDP in the Golgi apparatus. MAR07340, encoded by B4GALT1 or B4GALT2 or B4GALT5 or B4GALT3. Closed in the default model.
- keratan sulfate I biosynthesis, precursor 6 + UDP-N-acetylglucosamine => H+ + keratan sulfate I biosynthesis, precursor 7 + UDP in the Golgi apparatus. MAR07341, encoded by B3GNT7 or B3GNT2 or B4GAT1 or QTGAL or B3GNT4 or B3GNT8 or B3GNT3. Closed in the default model.
- keratan sulfate I biosynthesis, precursor 7 + PAPS => H+ + keratan sulfate I biosynthesis, precursor 8 + PAP in the Golgi apparatus. MAR07342 (EC 2.8.2.-), encoded by CHST5 or CHST4 or CHST2 or CHST6. Closed in the default model.
- keratan sulfate I biosynthesis, precursor 8 + UDP-galactose => H+ + keratan sulfate I biosynthesis, precursor 9 + UDP in the Golgi apparatus. MAR07343, encoded by B4GALT1 or B4GALT2 or B4GALT5 or B4GALT3. Closed in the default model.
- keratan sulfate I biosynthesis, precursor 9 + UDP-N-acetylglucosamine => H+ + keratan sulfate I biosynthesis, precursor 10 + UDP in the Golgi apparatus. MAR07344, encoded by B3GNT7 or B3GNT2 or B4GAT1 or QTGAL or B3GNT4 or B3GNT8 or B3GNT3. Closed in the default model.
- keratan sulfate I biosynthesis, precursor 10 + PAPS => H+ + keratan sulfate I biosynthesis, precursor 11 + PAP in the Golgi apparatus. MAR07345 (EC 2.8.2.-), encoded by CHST5 or CHST4 or CHST2 or CHST6. Closed in the default model.
- keratan sulfate I biosynthesis, precursor 11 + UDP-galactose => H+ + keratan sulfate I biosynthesis, precursor 12 + UDP in the Golgi apparatus. MAR07346, encoded by B4GALT1 or B4GALT2 or B4GALT5 or B4GALT3. Closed in the default model.
- keratan sulfate I biosynthesis, precursor 12 + UDP-N-acetylglucosamine => H+ + keratan sulfate I biosynthesis, precursor 13 + UDP in the Golgi apparatus. MAR07347, encoded by B3GNT7 or B3GNT2 or B4GAT1 or QTGAL or B3GNT4 or B3GNT8 or B3GNT3. Closed in the default model.
- keratan sulfate I biosynthesis, precursor 13 + PAPS => H+ + keratan sulfate I biosynthesis, precursor 14 + PAP in the Golgi apparatus. MAR07348 (EC 2.8.2.-), encoded by CHST5 or CHST4 or CHST2 or CHST6. Closed in the default model.
- keratan sulfate I biosynthesis, precursor 14 + UDP-galactose => H+ + keratan sulfate I biosynthesis, precursor 15 + UDP in the Golgi apparatus. MAR07349, encoded by B4GALT1 or B4GALT2 or B4GALT5 or B4GALT3. Closed in the default model.
- keratan sulfate I biosynthesis, precursor 15 + UDP-N-acetylglucosamine => H+ + keratan sulfate I biosynthesis, precursor 16 + UDP in the Golgi apparatus. MAR07350, encoded by B3GNT7 or B3GNT2 or B4GAT1 or QTGAL or B3GNT4 or B3GNT8 or B3GNT3. Closed in the default model.
- keratan sulfate I biosynthesis, precursor 16 + PAPS => H+ + keratan sulfate I biosynthesis, precursor 17 + PAP in the Golgi apparatus. MAR07351 (EC 2.8.2.-), encoded by CHST5 or CHST4 or CHST2 or CHST6. Closed in the default model.
- keratan sulfate I biosynthesis, precursor 17 + UDP-galactose => H+ + keratan sulfate I biosynthesis, precursor 18 + UDP in the Golgi apparatus. MAR07352, encoded by B4GALT1 or B4GALT2 or B4GALT5 or B4GALT3. Closed in the default model.
- keratan sulfate I biosynthesis, precursor 18 + UDP-N-acetylglucosamine => H+ + keratan sulfate I biosynthesis, precursor 19 + UDP in the Golgi apparatus. MAR07353, encoded by B3GNT7 or B3GNT2 or B4GAT1 or QTGAL or B3GNT4 or B3GNT8 or B3GNT3. Closed in the default model.
- keratan sulfate I biosynthesis, precursor 19 + PAPS => H+ + keratan sulfate I biosynthesis, precursor 20 + PAP in the Golgi apparatus. MAR07354 (EC 2.8.2.-), encoded by CHST5 or CHST4 or CHST2 or CHST6. Closed in the default model.
- keratan sulfate I biosynthesis, precursor 20 + UDP-galactose => H+ + keratan sulfate I biosynthesis, precursor 21 + UDP in the Golgi apparatus. MAR07355, encoded by B4GALT1 or B4GALT2 or B4GALT5 or B4GALT3. Closed in the default model.
- keratan sulfate I biosynthesis, precursor 21 + UDP-N-acetylglucosamine => H+ + keratan sulfate I biosynthesis, precursor 22 + UDP in the Golgi apparatus. MAR07356, encoded by B3GNT7 or B3GNT2 or B4GAT1 or QTGAL or B3GNT4 or B3GNT8 or B3GNT3. Closed in the default model.
- keratan sulfate I biosynthesis, precursor 22 + PAPS => H+ + keratan sulfate I biosynthesis, precursor 23 + PAP in the Golgi apparatus. MAR07357 (EC 2.8.2.-), encoded by CHST5 or CHST4 or CHST2 or CHST6. Closed in the default model.
- keratan sulfate I biosynthesis, precursor 23 + UDP-galactose => H+ + keratan sulfate I biosynthesis, precursor 24 + UDP in the Golgi apparatus. MAR07358, encoded by B4GALT1 or B4GALT2 or B4GALT5 or B4GALT3. Closed in the default model.
- keratan sulfate I biosynthesis, precursor 24 + UDP-N-acetylglucosamine => H+ + keratan sulfate I biosynthesis, precursor 25 + UDP in the Golgi apparatus. MAR07359, encoded by B3GNT7 or B3GNT2 or B4GAT1 or QTGAL or B3GNT4 or B3GNT8 or B3GNT3. Closed in the default model.
- keratan sulfate I biosynthesis, precursor 25 + PAPS => H+ + keratan sulfate I biosynthesis, precursor 26 + PAP in the Golgi apparatus. MAR07360 (EC 2.8.2.-), encoded by CHST5 or CHST4 or CHST2 or CHST6. Closed in the default model.
- keratan sulfate I biosynthesis, precursor 26 + UDP-galactose => H+ + keratan sulfate I biosynthesis, precursor 27 + UDP in the Golgi apparatus. MAR07361, encoded by B4GALT1 or B4GALT2 or B4GALT5 or B4GALT3. Closed in the default model.
- keratan sulfate I biosynthesis, precursor 27 + UDP-N-acetylglucosamine => H+ + keratan sulfate I biosynthesis, precursor 28 + UDP in the Golgi apparatus. MAR07362, encoded by B3GNT7 or B3GNT2 or B4GAT1 or QTGAL or B3GNT4 or B3GNT8 or B3GNT3. Closed in the default model.
- keratan sulfate I biosynthesis, precursor 28 + PAPS => H+ + keratan sulfate I biosynthesis, precursor 29 + PAP in the Golgi apparatus. MAR07363 (EC 2.8.2.-), encoded by CHST5 or CHST4 or CHST2 or CHST6. Closed in the default model.
- keratan sulfate I biosynthesis, precursor 29 + UDP-galactose => H+ + keratan sulfate I biosynthesis, precursor 30 + UDP in the Golgi apparatus. MAR07364, encoded by B4GALT1 or B4GALT2 or B4GALT5 or B4GALT3. Closed in the default model.
- keratan sulfate I biosynthesis, precursor 30 + UDP-N-acetylglucosamine => H+ + keratan sulfate I biosynthesis, precursor 31 + UDP in the Golgi apparatus. MAR07365, encoded by B3GNT7 or B3GNT2 or B4GAT1 or QTGAL or B3GNT4 or B3GNT8 or B3GNT3. Closed in the default model.
- keratan sulfate I biosynthesis, precursor 31 + PAPS => H+ + keratan sulfate I biosynthesis, precursor 32 + PAP in the Golgi apparatus. MAR07366 (EC 2.8.2.-), encoded by CHST5 or CHST4 or CHST2 or CHST6. Closed in the default model.
- keratan sulfate I biosynthesis, precursor 32 + UDP-galactose => H+ + keratan sulfate I biosynthesis, precursor 33 + UDP in the Golgi apparatus. MAR07367, encoded by B4GALT1 or B4GALT2 or B4GALT5 or B4GALT3. Closed in the default model.
- keratan sulfate I biosynthesis, precursor 33 + UDP-N-acetylglucosamine => H+ + keratan sulfate I biosynthesis, precursor 34 + UDP in the Golgi apparatus. MAR07368, encoded by B3GNT7 or B3GNT2 or B4GAT1 or QTGAL or B3GNT4 or B3GNT8 or B3GNT3. Closed in the default model.
- keratan sulfate I biosynthesis, precursor 34 + PAPS => H+ + keratan sulfate I biosynthesis, precursor 35 + PAP in the Golgi apparatus. MAR07369 (EC 2.8.2.-), encoded by CHST5 or CHST4 or CHST2 or CHST6. Closed in the default model.
- keratan sulfate I biosynthesis, precursor 35 + UDP-galactose => H+ + keratan sulfate I biosynthesis, precursor 36 + UDP in the Golgi apparatus. MAR07370, encoded by B4GALT1 or B4GALT2 or B4GALT5 or B4GALT3. Closed in the default model.
- keratan sulfate I biosynthesis, precursor 36 + PAPS => H+ + keratan sulfate I + PAP in the Golgi apparatus. MAR07371 (EC 2.8.2.17, 2.8.2.21), encoded by CHST3 or CHST7 or CHST1. Closed in the default model.
- CMP-N-acetylneuraminate + core 2 => CMP + H+ + keratan sulfate II biosynthesis, precursor 1 in the Golgi apparatus. MAR07442 (EC 2.4.99.4), encoded by ST3GAL1 or ST3GAL4 or ST3GAL2. Closed in the default model.
- keratan sulfate II biosynthesis, precursor 1 + UDP-galactose => H+ + keratan sulfate II biosynthesis, precursor 2 + UDP in the Golgi apparatus. MAR07443, encoded by B4GALT1 or B4GALT2 or B4GALT5 or B4GALT3. Closed in the default model.
- keratan sulfate II biosynthesis, precursor 2 + UDP-N-acetylglucosamine => H+ + keratan sulfate II biosynthesis, precursor 3 + UDP in the Golgi apparatus. MAR07444, encoded by B3GNT7 or B3GNT2 or B4GAT1 or QTGAL or B3GNT4 or B3GNT8 or B3GNT3. Closed in the default model.
- keratan sulfate II biosynthesis, precursor 3 + UDP-galactose => H+ + keratan sulfate II biosynthesis, precursor 4 + UDP in the Golgi apparatus. MAR07445, encoded by B4GALT1 or B4GALT2 or B4GALT5 or B4GALT3. Closed in the default model.
- keratan sulfate II biosynthesis, precursor 4 + UDP-N-acetylglucosamine => H+ + keratan sulfate II biosynthesis, precursor 5 + UDP in the Golgi apparatus. MAR07446, encoded by B3GNT7 or B3GNT2 or B4GAT1 or QTGAL or B3GNT4 or B3GNT8 or B3GNT3. Closed in the default model.
- keratan sulfate II biosynthesis, precursor 5 + PAPS => H+ + keratan sulfate II biosynthesis, precursor 6 + PAP in the Golgi apparatus. MAR07447 (EC 2.8.2.-), encoded by CHST5 or CHST4 or CHST2 or CHST6. Closed in the default model.
- keratan sulfate II biosynthesis, precursor 6 + UDP-galactose => H+ + keratan sulfate II biosynthesis, precursor 7 + UDP in the Golgi apparatus. MAR07448, encoded by B4GALT1 or B4GALT2 or B4GALT5 or B4GALT3. Closed in the default model.
- keratan sulfate II biosynthesis, precursor 7 + UDP-N-acetylglucosamine => H+ + keratan sulfate II biosynthesis, precursor 8 + UDP in the Golgi apparatus. MAR07449, encoded by B3GNT7 or B3GNT2 or B4GAT1 or QTGAL or B3GNT4 or B3GNT8 or B3GNT3. Closed in the default model.
- keratan sulfate II biosynthesis, precursor 8 + PAPS => H+ + keratan sulfate II biosynthesis, precursor 9 + PAP in the Golgi apparatus. MAR07450 (EC 2.8.2.-), encoded by CHST5 or CHST4 or CHST2 or CHST6. Closed in the default model.
- keratan sulfate II biosynthesis, precursor 9 + UDP-galactose => H+ + keratan sulfate II biosynthesis, precursor 10 + UDP in the Golgi apparatus. MAR07451, encoded by B4GALT1 or B4GALT2 or B4GALT5 or B4GALT3. Closed in the default model.
- keratan sulfate II biosynthesis, precursor 10 + PAPS => H+ + keratan sulfate II (core 2-linked) + PAP in the Golgi apparatus. MAR07452 (EC 2.8.2.17, 2.8.2.21), encoded by CHST3 or CHST7 or CHST1. Closed in the default model.
- core 4 + 2 UDP-galactose => 2 H+ + keratan sulfate II (core 4-linked), biosynthesis, precursor 1 + 2 UDP in the Golgi apparatus. MAR07471, encoded by B4GALT1 or B4GALT2 or B4GALT5 or B4GALT3. Closed in the default model.
- CMP-N-acetylneuraminate + keratan sulfate II (core 4-linked), biosynthesis, precursor 1 => CMP + H+ + keratan sulfate II (core 4-linked), biosynthesis, precursor 2 in the Golgi apparatus. MAR07472 (EC 2.4.99.4), encoded by ST3GAL1 or ST3GAL4 or ST3GAL2. Closed in the default model.
- keratan sulfate II (core 4-linked), biosynthesis, precursor 2 + UDP-N-acetylglucosamine => H+ + keratan sulfate II (core 4-linked), biosynthesis, precursor 3 + UDP in the Golgi apparatus. MAR07473, encoded by B3GNT7 or B3GNT2 or B4GAT1 or QTGAL or B3GNT4 or B3GNT8 or B3GNT3. Closed in the default model.
- keratan sulfate II (core 4-linked), biosynthesis, precursor 3 + UDP-galactose => H+ + keratan sulfate II (core 4-linked), biosynthesis, precursor 4 + UDP in the Golgi apparatus. MAR07474, encoded by B4GALT1 or B4GALT2 or B4GALT5 or B4GALT3. Closed in the default model.
- keratan sulfate II (core 4-linked), biosynthesis, precursor 4 + UDP-N-acetylglucosamine => H+ + keratan sulfate II (core 4-linked), biosynthesis, precursor 5 + UDP in the Golgi apparatus. MAR07475, encoded by B3GNT7 or B3GNT2 or B4GAT1 or QTGAL or B3GNT4 or B3GNT8 or B3GNT3. Closed in the default model.
- keratan sulfate II (core 4-linked), biosynthesis, precursor 5 + PAPS => H+ + keratan sulfate II (core 4-linked), biosynthesis, precursor 6 + PAP in the Golgi apparatus. MAR07476 (EC 2.8.2.-), encoded by CHST5 or CHST4 or CHST2 or CHST6. Closed in the default model.
- keratan sulfate II (core 4-linked), biosynthesis, precursor 6 + UDP-galactose => H+ + keratan sulfate II (core 4-linked), biosynthesis, precursor 7 + UDP in the Golgi apparatus. MAR07477, encoded by B4GALT1 or B4GALT2 or B4GALT5 or B4GALT3. Closed in the default model.
- keratan sulfate II (core 4-linked), biosynthesis, precursor 7 + UDP-N-acetylglucosamine => H+ + keratan sulfate II (core 4-linked), biosynthesis, precursor 8 + UDP in the Golgi apparatus. MAR07478, encoded by B3GNT7 or B3GNT2 or B4GAT1 or QTGAL or B3GNT4 or B3GNT8 or B3GNT3. Closed in the default model.
- keratan sulfate II (core 4-linked), biosynthesis, precursor 8 + PAPS => H+ + keratan sulfate II (core 4-linked), biosynthesis, precursor 9 + PAP in the Golgi apparatus. MAR07479 (EC 2.8.2.-), encoded by CHST5 or CHST4 or CHST2 or CHST6. Closed in the default model.
- keratan sulfate II (core 4-linked), biosynthesis, precursor 9 + UDP-galactose => H+ + keratan sulfate II (core 4-linked), biosynthesis, precursor 10 + UDP in the Golgi apparatus. MAR07480, encoded by B4GALT1 or B4GALT2 or B4GALT5 or B4GALT3. Closed in the default model.
- keratan sulfate II (core 4-linked), biosynthesis, precursor 10 + PAPS => H+ + keratan sulfate II (core 4-linked) + PAP in the Golgi apparatus. MAR07481 (EC 2.8.2.17, 2.8.2.21), encoded by CHST3 or CHST7 or CHST1. Closed in the default model.

Subsystem: Keratan sulfate biosynthesis